AGORA2 Escherichia coli 2860650: Phenylpropanoid biosynthesis
Organism: Escherichia coli 2860650
4 reactions and 2 genes.

1. Coniferyl aldehyde:NADP oxidoreductase (CALDHOR)
   Coniferaldehyde + H2O + NADP+ <=> Ferulate + 2 H+ + NADPH  (cytosol)
   Genes: EC2860650_RS08885 or WP_000173200.1

2. Coniferyl aldehyde:NAD oxidoreductase (CALDOR)
   Coniferaldehyde + H2O + NAD+ <=> Ferulate + 2 H+ + NADH  (cytosol)
   Genes: WP_000173200.1 or EC2860650_RS08885

3. sinapoyl aldehyde:NADP oxidoreductase (SALDOR)
   H2O + NADP+ + Sinapaldehyde <=> 2 H+ + NADPH + Sinapate  (cytosol)
   Genes: WP_000173200.1 or EC2860650_RS08885

4. sinapoyl aldehyde:NAD oxidoreductase (SPLALDOR)
   H2O + NAD+ + Sinapaldehyde <=> 2 H+ + NADH + Sinapate  (cytosol)
   Genes: WP_000173200.1 or EC2860650_RS08885